AGORA2 Streptococcus agalactiae GB00963: Vitamin B12 metabolism
Organism: Streptococcus agalactiae GB00963
10 reactions.

1. Cobinamide adenyltransferase (CBIAT), EC 2.5.1.17
   ATP + Cobinamide + H+ ⇌ Adenosyl cobinamide + triphosphate(5-)  (cytosol)

2. Adenosyl cobinamide kinase (ADOCBIK), EC 2.7.1.156
   Adenosyl cobinamide + ATP → Adenosyl cobinamide phosphate + ADP + H+  (cytosol)

3. Adenosyl cobinamide phosphate guanyltransferase (ACBIPGT), EC 2.7.1.156
   Adenosyl cobinamide phosphate + GTP + H+ → Adenosine-GDP-cobinamide + Diphosphate  (cytosol)

4. Adenosylcobalamin 5-phosphate synthase (ADOCBLS), EC 3.1.3.73
   Adenosine-GDP-cobinamide + N1-(alpha-D-ribosyl)-5,6-dimethylbenzimidazole → Adenosylcobalamin + GMP + H+  (cytosol)

5. Oxygen Independent coproporphyrinogen-III oxidase (CPPPGO2), EC 1.3.99.22
   2 S-Adenosyl-L-methionine + Coproporphyrinogen III → 2 CO2 + 2 5-Deoxyadenosine + 2 L-methionine + Protoporphyrinogen IX  (cytosol)

6. protoporphyrinogen oxidase (anaerobic) (PPPGO3), EC 1.3.3.4
   3 Fumarate + Protoporphyrinogen IX → Protoporphyrin + 3 Succinate  (cytosol)

7. alpha-ribazole 5-phosphate phosphatase (RZ5PP), EC 3.1.3.-
   N1-(5-Phospho-alpha-D-ribosyl)-5,6-dimethylbenzimidazole + H2O → phosphate + N1-(alpha-D-ribosyl)-5,6-dimethylbenzimidazole  (cytosol)

8. uroporphyrinogen methyltransferase (UPP3MT), EC 2.1.1.107
   2 S-Adenosyl-L-methionine + Uroporphyrinogen III → 2 S-Adenosyl-L-homocysteine + dihydrosirohydrochlorin + H+  (cytosol)

9. sirohydrochlorin dehydrogenase (NAD) (SHCHD2), EC 1.3.1.76, 2.1.1.107
   dihydrosirohydrochlorin + NAD+ → H+ + NADH + sirohydrochlorin  (cytosol)

10. sirohydrochlorin ferrochelatase (SHCHF), EC 2.1.1.107, 1.3.1.76, 4.99.1.4
   Fe2+ + sirohydrochlorin → 3 H+ + Siroheme  (cytosol)